One subsystem of B3R10 (sirno/niche_expansion_data), a genome-scale metabolic model of an organism or community that the file does not name: 6 reactions and 3 genes.
The model file names no subsystems; reactions are grouped by the subsystem or pathway that their identifiers have in BiGG, VMH, KEGG or MetaCyc, so a group may be only a fragment of its pathway.

1. 4 Hydroxyphenylpyruvateoxygen oxidoreductase, EC 1.13.11.27
   3-(4-Hydroxyphenyl)pyruvate + O2 => CO2 + Homogentisate  (cytosol)
   Genes: SEED_fig_6666666_304745_peg_2226

2. Homogentisateoxygen 1 2 oxidoreductase  decyclizing, EC 1.13.11.5
   O2 + Homogentisate => H+ + 4 Maleylacetoacetate  (cytosol)

3. Maleylacetoacetate isomerase, EC 5.2.1.2
   4 Maleylacetoacetate => 4 Fumarylacetoacetate  (cytosol)
   Genes: SEED_fig_6666666_304745_peg_3458

4. Fumarylacetoacetase, EC 3.7.1.2
   H2O + 4 Fumarylacetoacetate => Acetoacetate + Fumarate + H+  (cytosol)

5. 4 carboxy 2 hydroxymuconate 6 semialdehyde dehydrogenase, EC 1.2.1.60
   H2O + NAD+ + 2-Hydroxy-5-carboxymethylmuconate-Semialdehyde => 2 H+ + NADH + 5-Carboxymethyl-2-hydroxymuconate  (cytosol)

6. 2-hydroxyhepta-2,4-diene-1,7-dioate isomerase
   2-Hydroxyhepta-2-4-dienedioate <=> 2-Oxohept-3-ene-1,7-dioate  (cytosol)
   Genes: SEED_fig_6666666_304745_peg_2438

Genes: SEED_fig_6666666_304745_peg_2226, SEED_fig_6666666_304745_peg_2438, SEED_fig_6666666_304745_peg_3458

Subsystem: Tyrosine metabolism